Amino Acid Metabolism in an organism or community that the file does not name
Subsystem of AP014655.1 (sDiegoMart/coralme), a genome-scale metabolic model of an organism or community that the file does not name. It holds 3 reactions and 2 genes.
The model file names no subsystems; reactions are grouped by the subsystem or pathway that their identifiers have in BiGG, VMH, KEGG or MetaCyc, so a group may be only a fragment of its pathway.

reaction | equation | compartment | EC | gene rule | PMID
Aminopeptidase | H2O + gly-glu-L <=> L-Glutamate + Glycine | cytosol | 3.4.13.9 | G_PA14_58375 [MT1_2128] | -
Ornithine transacetylase | L-Glutamate + N2-Acetyl-L-ornithine <=> N-Acetyl-L-glutamate + Ornithine | cytosol | 2.3.1.35, 2.3.1.1 | G_PA14_57210 [MT1_1397] | -
Aminopeptidase | H2O + gly-pro-L => Glycine + L-Proline | cytosol | 3.4.13.9 | G_PA14_58375 [MT1_2128] | -

Genes: G_PA14_57210, G_PA14_58375